Pathway: Nucleotide metabolism - Bacillus altitudinis
KEGG pathway balt01232
Organism: Bacillus altitudinis (Prokaryotes > Bacteria > Bacilli > Bacillus)
The steps and any description are KEGG's general ones. This genome's genes are matched to them by orthology.
Class: Pathway map

Deoxyribonucleotide biosynthesis, ADP/GDP/CDP/UDP => dATP/dGTP/dCTP/dUTP (module M00053, complete in this genome)
1) ADP => dADP. dADP + Thioredoxin disulfide + H2O <=> Thioredoxin + ADP (R02017, EC 1.17.4.1). Catalysed by ribonucleoside-diphosphate reductase alpha chain: nrdE (CFN77_08985); ribonucleoside-diphosphate reductase beta chain: nrdF (CFN77_08990).
2) dADP <=> dATP. ATP + dADP <=> ADP + dATP (R01137, EC 2.7.4.6). Catalysed by nucleoside-diphosphate kinase: CFN77_10755.
3) New starting compound: GDP => dGDP. dGDP + Thioredoxin disulfide + H2O <=> GDP + Thioredoxin (R02019, EC 1.17.4.1). Catalysed by ribonucleoside-diphosphate reductase alpha chain: nrdE; ribonucleoside-diphosphate reductase beta chain: nrdF.
4) dGDP <=> dGTP. ATP + dGDP <=> ADP + dGTP (R01857, EC 2.7.4.6). Catalysed by nucleoside-diphosphate kinase: CFN77_10755.
5) New starting compound: CDP => dCDP. dCDP + Thioredoxin disulfide + H2O <=> Thioredoxin + CDP (R02024, EC 1.17.4.1). Catalysed by ribonucleoside-diphosphate reductase alpha chain: nrdE; ribonucleoside-diphosphate reductase beta chain: nrdF.
6) dCDP <=> dCTP. ATP + dCDP <=> ADP + dCTP (R02326, EC 2.7.4.6). Catalysed by nucleoside-diphosphate kinase: CFN77_10755.
7) New starting compound: UDP <=> dUDP. dUDP + Thioredoxin disulfide + H2O <=> Thioredoxin + UDP (R02018, EC 1.17.4.1). Catalysed by ribonucleoside-diphosphate reductase alpha chain: nrdE; ribonucleoside-diphosphate reductase beta chain: nrdF.
8) dUDP <=> dUTP. ATP + dUDP <=> ADP + dUTP (R02331, EC 2.7.4.6). Catalysed by nucleoside-diphosphate kinase: CFN77_10755.

Guanine ribonucleotide biosynthesis, IMP => GDP,GTP (module M00050, complete in this genome)
1) IMP => Xanthosine 5'-phosphate. IMP + NAD+ + H2O <=> Xanthosine 5'-phosphate + NADH + H+ (R01130, EC 1.1.1.205). Catalysed by IMP dehydrogenase: guaB (CFN77_00070).
2) Xanthosine 5'-phosphate => GMP. ATP + Xanthosine 5'-phosphate + Ammonia <=> AMP + Diphosphate + GMP (R01230, EC 6.3.5.2). Catalysed by GMP synthase (glutamine-hydrolysing): CFN77_03170. Alternatively: ATP + Xanthosine 5'-phosphate + L-Glutamine + H2O <=> AMP + Diphosphate + GMP + L-Glutamate (R01231, EC 6.3.5.2). Catalysed by GMP synthase (glutamine-hydrolysing): CFN77_03170.
3) GMP <=> GDP. ATP + GMP <=> ADP + GDP (R00332, EC 2.7.4.8). Catalysed by guanylate kinase: CFN77_08020.
4) GDP <=> GTP. ATP + GDP <=> ADP + GTP (R00330, EC 2.7.4.6). Catalysed by nucleoside-diphosphate kinase: CFN77_10755.

Pyrimidine ribonucleotide biosynthesis, UMP => UDP/UTP,CDP/CTP (module M00052, complete in this genome)
1) UMP <=> UDP. ATP + UMP <=> ADP + UDP (R00158, EC 2.7.4.22). Catalysed by uridylate kinase: CFN77_08435.
2) UDP <=> UTP. ATP + UDP <=> ADP + UTP (R00156, EC 2.7.4.6). Catalysed by nucleoside-diphosphate kinase: CFN77_10755.
3) UTP => CTP. ATP + UTP + Ammonia <=> ADP + Orthophosphate + CTP (R00571, EC 6.3.4.2). Catalysed by CTP synthase: CFN77_17785. Alternatively: ATP + UTP + L-Glutamine + H2O <=> ADP + Orthophosphate + CTP + L-Glutamate (R00573, EC 6.3.4.2). Catalysed by CTP synthase: CFN77_17785.
4) CTP <=> CDP. ATP + CDP <=> ADP + CTP (R00570, EC 2.7.4.6). Catalysed by nucleoside-diphosphate kinase: CFN77_10755.

Adenine ribonucleotide biosynthesis, IMP => ADP,ATP (module M00049, complete in this genome)
1) IMP => N6-(1,2-Dicarboxyethyl)-AMP. GTP + IMP + L-Aspartate <=> GDP + Orthophosphate + N6-(1,2-Dicarboxyethyl)-AMP (R01135, EC 6.3.4.4). Catalysed by adenylosuccinate synthase: CFN77_19490.
2) N6-(1,2-Dicarboxyethyl)-AMP => AMP. N6-(1,2-Dicarboxyethyl)-AMP <=> Fumarate + AMP (R01083, EC 4.3.2.2). Catalysed by adenylosuccinate lyase: purB (CFN77_03280).
3) AMP <=> ADP. ATP + AMP <=> 2 ADP (R00127, EC 2.7.4.3). Catalysed by adenylate kinase: CFN77_00845.
4) ADP <=> ATP. ATP + NDP <=> ADP + Nucleoside triphosphate (R00331, EC 2.7.4.6). Catalysed by nucleoside-diphosphate kinase: CFN77_10755.

Pyrimidine deoxyribonucleotide biosynthesis, UDP => dTTP (module M00938, partly present)
1) UDP <=> dUDP. Reaction R02018 (nrdE, nrdF), as in step 7 of module M00053.
2) dUDP <=> dUTP. Reaction R02331 (CFN77_10755), as in step 8 of module M00053.
3) dUTP => dUMP. Reaction R02100. No gene is listed for this step.
4) dUMP => dTMP. dUMP + 5,10-Methylenetetrahydrofolate <=> Dihydrofolate + dTMP (R02101, EC 2.1.1.45). Catalysed by thymidylate synthase: CFN77_10310.
5) dTMP => dTDP. ATP + dTMP <=> ADP + dTDP (R02094, EC 2.7.4.9). Catalysed by dTMP kinase: CFN77_00210.
6) dTDP <=> dTTP. ATP + dTDP <=> ADP + dTTP (R02093, EC 2.7.4.6). Catalysed by nucleoside-diphosphate kinase: CFN77_10755.

Adenine ribonucleotide degradation, AMP => Urate (module M00958, partly present)
1) AMP => IMP. Reaction R00181. No gene is listed for this step.
2) IMP => Inosine. IMP + H2O <=> Inosine + Orthophosphate (R01126, EC 3.1.3.5). Catalysed by 2',3'-cyclic-nucleotide 2'-phosphodiesterase / 3'-nucleotidase / 5'-nucleotidase: CFN77_03850.
3) From the substrate of step 1: AMP => Adenosine. AMP + H2O <=> Adenosine + Orthophosphate (R00183, EC 3.1.3.5). Catalysed by 2',3'-cyclic-nucleotide 2'-phosphodiesterase / 3'-nucleotidase / 5'-nucleotidase: CFN77_03850.
4) Adenosine => Inosine. Adenosine + H2O <=> Inosine + Ammonia (R01560, EC 3.5.4.4). Catalysed by purine-nucleoside/S-methyl-5'-thioadenosine phosphorylase / adenosine deaminase: pgeF (CFN77_07860).
5) Inosine <=> Hypoxanthine. Inosine + Orthophosphate <=> Hypoxanthine + alpha-D-Ribose 1-phosphate (R01863, EC 2.4.2.1). Catalysed by purine-nucleoside phosphorylase: CFN77_11155; purine-nucleoside phosphorylase: deoD (CFN77_10155); purine-nucleoside/S-methyl-5'-thioadenosine phosphorylase / adenosine deaminase: pgeF.
6) Hypoxanthine => Xanthine. Reaction R01768 or R01769. No gene is listed for this step.
7) Xanthine => Urate. Reaction R02103 or R02107. No gene is listed for this step.

Guanine ribonucleotide degradation, GMP => Urate (module M00959, partly present)
1) GMP => Guanosine. GMP + H2O <=> Guanosine + Orthophosphate (R01227, EC 3.1.3.5). Catalysed by 2',3'-cyclic-nucleotide 2'-phosphodiesterase / 3'-nucleotidase / 5'-nucleotidase: CFN77_03850.
2) Guanosine <=> Guanine. Guanosine + Orthophosphate <=> Guanine + alpha-D-Ribose 1-phosphate (R02147, EC 2.4.2.1). Catalysed by purine-nucleoside phosphorylase: CFN77_11155; purine-nucleoside phosphorylase: deoD; purine-nucleoside/S-methyl-5'-thioadenosine phosphorylase / adenosine deaminase: pgeF.
3) Guanine => Xanthine. Guanine + H2O <=> Xanthine + Ammonia (R01676, EC 3.5.4.3). Catalysed by guanine deaminase: CFN77_06745.
4) Xanthine => Urate. Reaction R02103 or R02107. No gene is listed for this step.

Further reactions
  Adenine <=> AMP. AMP + Diphosphate <=> Adenine + 5-Phospho-alpha-D-ribose 1-diphosphate (R00190, EC 2.4.2.7). Catalysed by adenine phosphoribosyltransferase: CFN77_12820.
  Adenine => Hypoxanthine. Adenine + H2O <=> Hypoxanthine + Ammonia (R01244, EC 3.5.4.2). Catalysed by adenine deaminase: CFN77_03370, ade (CFN77_07390).
  Hypoxanthine => IMP. IMP + Diphosphate <=> Hypoxanthine + 5-Phospho-alpha-D-ribose 1-diphosphate (R01132, EC 2.4.2.8). Catalysed by hypoxanthine phosphoribosyltransferase: hpt (CFN77_00425).
  Deoxyguanosine => dGMP. ATP + Deoxyguanosine <=> ADP + dGMP (R01967, EC 2.7.1.113). Catalysed by deoxyguanosine kinase: CFN77_00115.
  dGMP => Deoxyguanosine. dGMP + H2O <=> Deoxyguanosine + Orthophosphate (R01968, EC 3.1.3.5). Catalysed by 2',3'-cyclic-nucleotide 2'-phosphodiesterase / 3'-nucleotidase / 5'-nucleotidase: CFN77_03850.
  Deoxyguanosine <=> Guanine. Deoxyguanosine + Orthophosphate <=> Guanine + 2-Deoxy-D-ribose 1-phosphate (R01969, EC 2.4.2.1). Catalysed by purine-nucleoside phosphorylase: CFN77_11155; purine-nucleoside phosphorylase: deoD.
  Guanine => GMP. GMP + Diphosphate <=> Guanine + 5-Phospho-alpha-D-ribose 1-diphosphate (R01229, EC 2.4.2.22, 2.4.2.8). Catalysed by hypoxanthine phosphoribosyltransferase: hpt; xanthine phosphoribosyltransferase: xpt (CFN77_10450).
  dGMP <=> dGDP. ATP + dGMP <=> ADP + dGDP (R02090, EC 2.7.4.8). Catalysed by guanylate kinase: CFN77_08020.
  Uracil => UMP. UMP + Diphosphate <=> Uracil + 5-Phospho-alpha-D-ribose 1-diphosphate (R00966, EC 2.4.2.9). Catalysed by uracil phosphoribosyltransferase: CFN77_17665; pyrimidine operon attenuation protein / uracil phosphoribosyltransferase: pyrR (CFN77_07910).
  UMP => Uridine. UMP + H2O <=> Uridine + Orthophosphate (R00963, EC 3.1.3.5). Catalysed by 2',3'-cyclic-nucleotide 2'-phosphodiesterase / 3'-nucleotidase / 5'-nucleotidase: CFN77_03850.
  Uridine => UMP. ATP + Uridine <=> ADP + UMP (R00964, EC 2.7.1.48). Catalysed by uridine kinase: CFN77_12655.
  Uridine => UMP. GTP + Uridine <=> GDP + UMP (R00968, EC 2.7.1.48). Catalysed by uridine kinase: CFN77_12655.
  Uridine <=> Uracil. Uridine + Orthophosphate <=> Uracil + alpha-D-Ribose 1-phosphate (R01876, EC 2.4.2.2). Catalysed by pyrimidine-nucleoside phosphorylase: CFN77_18920.
  CMP => Cytidine. CMP + H2O <=> Cytidine + Orthophosphate (R00511, EC 3.1.3.5). Catalysed by 2',3'-cyclic-nucleotide 2'-phosphodiesterase / 3'-nucleotidase / 5'-nucleotidase: CFN77_03850.
  Cytidine => CMP. ATP + Cytidine <=> ADP + CMP (R00513, EC 2.7.1.48). Catalysed by uridine kinase: CFN77_12655.
  CMP <=> CDP. ATP + CMP <=> ADP + CDP (R00512, EC 2.7.4.25). Catalysed by CMP/dCMP kinase: CFN77_10855.
  Cytidine => CMP. GTP + Cytidine <=> GDP + CMP (R00517, EC 2.7.1.48). Catalysed by uridine kinase: CFN77_12655.
  Cytidine => Uridine. Cytidine + H2O <=> Uridine + Ammonia (R01878, EC 3.5.4.5). Catalysed by cytidine deaminase: CFN77_09425, CFN77_12095.
  Cytidine <=> Cytosine. Cytidine + Orthophosphate <=> Cytosine + alpha-D-Ribose 1-phosphate (R02296, EC 2.4.2.2). Catalysed by pyrimidine-nucleoside phosphorylase: CFN77_18920.
  dCMP => dUMP. dCMP + H2O <=> dUMP + Ammonia (R01663, EC 3.5.4.12). Catalysed by dCMP deaminase: CFN77_12240.
  dUMP => dUDP. ATP + dUMP <=> ADP + dUDP (R02098, EC 2.7.4.9). Catalysed by dTMP kinase: CFN77_00210.
  dUMP => Deoxyuridine. dUMP + H2O <=> Deoxyuridine + Orthophosphate (R02102, EC 3.1.3.5). Catalysed by 2',3'-cyclic-nucleotide 2'-phosphodiesterase / 3'-nucleotidase / 5'-nucleotidase: CFN77_03850.
  Deoxyuridine => dUMP. ATP + Deoxyuridine <=> ADP + dUMP (R02099, EC 2.7.1.21). Catalysed by thymidine kinase: CFN77_17740.
  dCMP => Deoxycytidine. dCMP + H2O <=> Deoxycytidine + Orthophosphate (R01664, EC 3.1.3.5). Catalysed by 2',3'-cyclic-nucleotide 2'-phosphodiesterase / 3'-nucleotidase / 5'-nucleotidase: CFN77_03850.
  Deoxycytidine => dCMP. ATP + Deoxycytidine <=> ADP + dCMP (R01666, EC 2.7.1.74). Catalysed by deoxyadenosine/deoxycytidine kinase: CFN77_00110.
  dCMP <=> dCDP. ATP + dCMP <=> ADP + dCDP (R01665, EC 2.7.4.25). Catalysed by CMP/dCMP kinase: CFN77_10855.
  Deoxycytidine => Deoxyuridine. Deoxycytidine + H2O <=> Deoxyuridine + Ammonia (R02485, EC 3.5.4.5). Catalysed by cytidine deaminase: CFN77_09425, CFN77_12095.
  dTMP => Thymidine. dTMP + H2O <=> Thymidine + Orthophosphate (R01569, EC 3.1.3.5). Catalysed by 2',3'-cyclic-nucleotide 2'-phosphodiesterase / 3'-nucleotidase / 5'-nucleotidase: CFN77_03850.
  Thymidine => dTMP. ATP + Thymidine <=> ADP + dTMP (R01567, EC 2.7.1.21). Catalysed by thymidine kinase: CFN77_17740.
  Thymidine <=> Thymine. Thymidine + Orthophosphate <=> Thymine + 2-Deoxy-D-ribose 1-phosphate (R01570, EC 2.4.2.2). Catalysed by pyrimidine-nucleoside phosphorylase: CFN77_18920.
  dTTP => dTMP. dTTP + H2O <=> dTMP + Diphosphate (R11323, EC 3.6.1.-). Catalysed by nucleoside triphosphate pyrophosphatase: CFN77_13035.
  Adenosine <=> Adenine. Adenosine + Orthophosphate <=> Adenine + alpha-D-Ribose 1-phosphate (R01561, EC 2.4.2.1). Catalysed by purine-nucleoside phosphorylase: CFN77_11155; purine-nucleoside phosphorylase: deoD; purine-nucleoside/S-methyl-5'-thioadenosine phosphorylase / adenosine deaminase: pgeF.
  Xanthine => Xanthosine 5'-phosphate. Xanthosine 5'-phosphate + Diphosphate <=> Xanthine + 5-Phospho-alpha-D-ribose 1-diphosphate (R02142, EC 2.4.2.22, 2.4.2.8). Catalysed by hypoxanthine phosphoribosyltransferase: hpt; xanthine phosphoribosyltransferase: xpt.
  Xanthosine 5'-phosphate => Xanthosine. Xanthosine 5'-phosphate + H2O <=> Xanthosine + Orthophosphate (R02719, EC 3.1.3.5). Catalysed by 2',3'-cyclic-nucleotide 2'-phosphodiesterase / 3'-nucleotidase / 5'-nucleotidase: CFN77_03850.
  Xanthosine <=> Xanthine. Xanthosine + Orthophosphate <=> Xanthine + alpha-D-Ribose 1-phosphate (R02297, EC 2.4.2.1). Catalysed by purine-nucleoside phosphorylase: CFN77_11155; purine-nucleoside phosphorylase: deoD.
  UTP => UMP. UTP + H2O <=> UMP + Diphosphate (R00662, EC 3.6.1.-). Catalysed by nucleoside triphosphate pyrophosphatase: CFN77_13035.
  CTP => CMP. CTP + H2O <=> CMP + Diphosphate (R00515, EC 3.6.1.-). Catalysed by nucleoside triphosphate pyrophosphatase: CFN77_13035.
  XTP => Xanthosine 5'-phosphate. XTP + H2O <=> Xanthosine 5'-phosphate + Diphosphate (R02720, EC 3.6.1.66). Catalysed by XTP/dITP diphosphohydrolase: CFN77_13400.
  dIDP <=> dITP. ATP + dIDP <=> ADP + dITP (R03530, EC 2.7.4.6). Catalysed by nucleoside-diphosphate kinase: CFN77_10755.
  dITP => 2'-Deoxyinosine 5'-phosphate. dITP + H2O <=> 2'-Deoxyinosine 5'-phosphate + Diphosphate (R03531, EC 3.6.1.66). Catalysed by XTP/dITP diphosphohydrolase: CFN77_13400.
  2'-Deoxyinosine 5'-phosphate => Deoxyinosine. 2'-Deoxyinosine 5'-phosphate + H2O <=> Deoxyinosine + Orthophosphate (R12958, EC 3.1.3.5). Catalysed by 2',3'-cyclic-nucleotide 2'-phosphodiesterase / 3'-nucleotidase / 5'-nucleotidase: CFN77_03850.
  Deoxyinosine <=> Hypoxanthine. Deoxyinosine + Orthophosphate <=> Hypoxanthine + 2-Deoxy-D-ribose 1-phosphate (R02748, EC 2.4.2.1). Catalysed by purine-nucleoside phosphorylase: CFN77_11155; purine-nucleoside phosphorylase: deoD.
  IDP <=> ITP. ATP + IDP <=> ADP + ITP (R00722, EC 2.7.4.6). Catalysed by nucleoside-diphosphate kinase: CFN77_10755.
  dAMP <=> dADP. ATP + dAMP <=> ADP + dADP (R01547, EC 2.7.4.3). Catalysed by adenylate kinase: CFN77_00845.
  dAMP => Deoxyadenosine. dAMP + H2O <=> Deoxyadenosine + Orthophosphate (R02088, EC 3.1.3.5). Catalysed by 2',3'-cyclic-nucleotide 2'-phosphodiesterase / 3'-nucleotidase / 5'-nucleotidase: CFN77_03850.
  Deoxyadenosine => dAMP. ATP + Deoxyadenosine <=> ADP + dAMP (R02089, EC 2.7.1.76). Catalysed by deoxyadenosine/deoxycytidine kinase: CFN77_00110.
  Deoxyadenosine <=> Adenine. Deoxyadenosine + Orthophosphate <=> Adenine + 2-Deoxy-D-ribose 1-phosphate (R02557, EC 2.4.2.1). Catalysed by purine-nucleoside phosphorylase: CFN77_11155; purine-nucleoside phosphorylase: deoD.

Modules complete in this genome
  Adenine ribonucleotide biosynthesis, IMP => ADP,ATP (M00049)
  Guanine ribonucleotide biosynthesis, IMP => GDP,GTP (M00050)
  Pyrimidine ribonucleotide biosynthesis, UMP => UDP/UTP,CDP/CTP (M00052)
  Deoxyribonucleotide biosynthesis, ADP/GDP/CDP/UDP => dATP/dGTP/dCTP/dUTP (M00053)
